KBase model GCF_000294515.1: Cysteine and methionine metabolism
Organism: Nocardiopsis alba ATCC BAA-2165
15 reactions and 18 genes.
The model file names no subsystems; reactions are grouped by the subsystem or pathway that their identifiers have in BiGG, VMH, KEGG or MetaCyc, so a group may be only a fragment of its pathway.

1. Acetyl-CoA:L-homoserine O-acetyltransferase, EC 2.3.1.31
   Acetyl-CoA + L-Homoserine → CoA + O-Acetyl-L-homoserine  (cytosol)
   Genes: B005_RS18010
   KEGG R01776

2. O-acetyl-L-homoserine acetate-lyase (L-homocysteine forming)
   H2S2O3 + O-Acetyl-L-homoserine + trdrd → Acetate + H+ + Sulfite + Homocysteine + trdox  (cytosol)
   Genes: B005_RS18005 and B005_RS13750
   KEGG R02026

3. S-Adenosyl-L-methionine:L-homocysteine S-methyltransferase, EC 2.1.1.10
   S-Adenosyl-L-methionine + Homocysteine → S-Adenosyl-homocysteine + L-Methionine + H+  (cytosol)
   Genes: B005_RS17160
   KEGG R00650

4. S-Adenosyl-L-homocysteine homocysteinylribohydrolase, EC 3.2.2.9
   H2O + S-Adenosyl-homocysteine ⇌ Adenine + S-Ribosylhomocysteine  (cytosol)
   Genes: B005_RS23765 and B005_RS23770
   KEGG R00194

5. Methylthioadenosine methylthioribohydrolase, EC 3.2.2.16, 3.2.2.9
   H2O + 5-Methylthioadenosine ⇌ Adenine + 5-Methylthio-D-ribose  (cytosol)
   Genes: B005_RS23765 and B005_RS23770
   KEGG R01401

6. S-Adenosyl-L-homocysteine hydrolase, EC 3.3.1.1
   H2O + S-Adenosyl-homocysteine ⇌ Homocysteine + Adenosine  (cytosol)
   Genes: B005_RS04235 and B005_RS18710 and B005_RS04240
   KEGG R00192

7. 5-Methyltetrahydrofolate:L-homocysteine S-methyltransferase, EC 2.1.1.13
   Homocysteine + 5-Methyltetrahydrofolate ⇌ L-Methionine + Tetrahydrofolate  (cytosol)
   Genes: B005_RS18775
   KEGG R00946

8. ATP:L-methionine S-adenosyltransferase, EC 2.5.1.6
   H2O + ATP + L-Methionine → Phosphate + PPi + S-Adenosyl-L-methionine + H+  (cytosol)
   Genes: B005_RS00235
   KEGG R00177

9. S-adenosyl-L-methionine carboxy-lyase [(5-deoxy-5-adenosyl)(3-aminopropyl)methylsulfonium-forming], EC 4.1.1.50
   S-Adenosyl-L-methionine + H+ → CO2 + S-Adenosylmethioninamine  (cytosol)
   KEGG R00178

10. S-Adenosylmethioninamine:putrescine 3-aminopropyltransferase, EC 2.5.1.16
   Putrescine + S-Adenosylmethioninamine → H+ + 5-Methylthioadenosine + Spermidine  (cytosol)
   Genes: B005_RS12600 and B005_RS03320
   KEGG R01920

11. L-methionine:oxidized-thioredoxin S-oxidoreductase, EC 1.8.4.13, 1.8.4.14
   H2O + L-Methionine + trdox ⇌ L-Methionine S-oxide + trdrd  (cytosol)
   Genes: B005_RS11960
   KEGG R02025

12. O-acetyl-L-homoserine:hydrogen sulfide S-(3-amino-3-carboxypropyl)transferase, EC 2.5.1.49, 4.2.99.10
   H2S + O-Acetyl-L-homoserine → Acetate + Homocysteine  (cytosol)
   Genes: B005_RS18005 and B005_RS13750
   KEGG R01287

13. O3-acetyl-L-serine:hydrogen-sulfide 2-amino-2-carboxyethyltransferase, EC 2.5.1.47, 2.5.1.65
   H2S + O-Acetyl-L-serine → Acetate + L-Cysteine  (cytosol)
   Genes: B005_RS18915 or (B005_RS01770 and B005_RS14730)
   KEGG R00897

14. L-Cysteine hydrogen-sulfide-lyase (deaminating; pyruvate-forming), EC 4.1.99.1, 4.4.1.1, 4.4.1.28
   H2O + L-Cysteine → NH3 + Pyruvate + H+ + H2S  (cytosol)
   Genes: B005_RS13060
   KEGG R00782

15. O4-succinyl-L-homoserine:hydrogen sulfide S-(3-amino-3-carboxypropyl)transferase, EC 2.5.1.-, 2.5.1.48
   H2S + O-Succinyl-L-homoserine → Succinate + Homocysteine  (cytosol)
   Genes: B005_RS18005 and B005_RS13750
   KEGG R01288